L-arginine degradation X (arginine monooxygenase pathway) in an organism or community that the file does not name
Subsystem of Leptolyngbya_sp.O-77 (paromita98/RECONSTRUCTION-OF-GENOME-SCALE-METABOLIC-MODEL), a genome-scale metabolic model of an organism or community that the file does not name. It holds 9 reactions and 4 genes.

1. Acetamide amidohydrolase (rxn00231_c0), EC 3.5.1.4
   H2O + Acetamide → NH3 + Acetate  (cytosol)
   Genes: NZ_AP017367_1_3288900_3287500 or NZ_AP017367_1_4906422_4904968
   KEGG R00321; MetaNetX MNXR95815

2. L-Arginine:oxygen 2-oxidoreductase (decarboxylating) (rxn00401_c0), EC 1.13.12.1
   O2 + L-Arginine → H2O + CO2 + 4-Guanidinobutanamide  (cytosol)
   Genes: NZ_AP017367_1_436074_437474
   KEGG R00559; MetaNetX MNXR106583

3. 4-Guanidinobutanamide amidohydrolase (rxn02275_c0), EC 3.5.1.4
   H2O + 4-Guanidinobutanamide → NH3 + 4-Guanidinobutanoate  (cytosol)
   Genes: NZ_AP017367_1_3288900_3287500 or NZ_AP017367_1_4906422_4904968
   KEGG R03180; MetaNetX MNXR95812

4. 4-Guanidinobutanoate amidinohydrolase (rxn01462_c0), EC 3.5.3.7
   H2O + 4-Guanidinobutanoate → Urea + GABA  (cytosol)
   Genes: NZ_AP017367_1_5471301_5470387
   KEGG R01990; MetaNetX MNXR100467

5. 2-phenylacetamide amidohydrolase (rxn01843_c0), EC 3.5.1.4
   H2O + H+ + 2-Phenylacetamide → NH3 + PACT  (cytosol)
   Genes: NZ_AP017367_1_3288900_3287500 or NZ_AP017367_1_4906422_4904968
   KEGG R02540; MetaNetX MNXR95813

6. Indole-3-acetamide amidohydrolase (rxn02222_c0), EC 3.5.1.4
   H2O + Indole-3-acetamide → NH3 + Indoleacetate  (cytosol)
   Genes: NZ_AP017367_1_3288900_3287500 or NZ_AP017367_1_4906422_4904968
   KEGG R03096; MetaNetX MNXR95814

7. AMID5 (rxn03839_c0), EC 3.5.1.4
   H2O + Acrylamide → NH3 + Acrylate  (cytosol)
   Genes: NZ_AP017367_1_3288900_3287500 or NZ_AP017367_1_4906422_4904968
   KEGG R05551; MetaNetX MNXR95816

8. Acylamide aminohydrolase (rxn03869_c0), EC 3.5.1.4
   H2O + Benzamide → NH3 + Benzoate  (cytosol)
   Genes: NZ_AP017367_1_3288900_3287500 or NZ_AP017367_1_4906422_4904968
   KEGG R05590; MetaNetX MNXR109702

9. Monocarboxylic acid amide amidohydrolase (rxn06522_c0), EC 3.5.1.4
   H2O + Monocarboxylic acid amide → NH3 + Carboxylic acid  (cytosol)
   Genes: NZ_AP017367_1_3288900_3287500 or NZ_AP017367_1_4906422_4904968
   KEGG R03909; MetaNetX MNXR108518

Genes: NZ_AP017367_1_3288900_3287500, NZ_AP017367_1_4906422_4904968, NZ_AP017367_1_436074_437474, NZ_AP017367_1_5471301_5470387